One subsystem of Model Exported from COBRA Toolbox (emilpaulitz/PCM), a genome-scale metabolic model of an organism or community that the file does not name: 6 reactions and 14 genes.

1. 1-deoxy-D-xylulose-5-phosphate_isomeroreductase, EC 1.1.1.267
   Nicotinamide adenine dinucleotide phosphate + 2-C-Methyl-D-erythritol_4-phosphate ⇌ Nicotinamide adenine dinucleotide phosphate - reduced + H+, proton + 1-Deoxy-D-xylulose_5-phosphate  (chloroplast)
   Genes: LOC110879810 or LOC110941574

2. 1-deoxy-D-xylulose-5-phosphate_synthase, EC 2.2.1.7
   Pyruvate + H+, proton + Glyceraldehyde 3-phosphate → CO2, carbon dioxide + 1-Deoxy-D-xylulose_5-phosphate  (chloroplast)
   Genes: LOC110915577 or LOC110916735 or LOC110929958 or lcl_NC_035435.2_prot_XP_022028849.1_3296

3. 2-C-methyl-D-erythritol 4-phosphate cytidylyltransferase, EC 2.7.7.60
   Cytidine triphosphate + H+, proton + 2-C-Methyl-D-erythritol_4-phosphate ⇌ Diphosphate, Pyrophosphate + 4-Cytidine_5-diphospho-2-C-methyl-D-erythritol  (chloroplast)
   Genes: LOC110877935 or lcl_NC_035435.2_prot_XP_021981854.1_1307

4. CDP-ME_kinase, EC 2.7.1.148
   Adenosine 5-triphosphate + 4-Cytidine_5-diphospho-2-C-methyl-D-erythritol → Adenosine 5-diphosphate + H+, proton + 2-Phospho-4-cytidine_5-diphospho-2-C-methyl-D-erythritol  (chloroplast)
   Genes: LOC110868104 or LOC110908424

5. (E)-4-hydroxy-3-methylbut-2-enyl-diphosphate synthase, EC 1.17.7.1
   H+, proton + 2 Reduced ferredoxin + 2-C-Methyl-D-erythritol 2 4-cyclodiphosphate → H2O, water + 2 Oxidized ferredoxin + [PR0101] 1-Hydroxy-2-methyl-2-butenyl_4-diphosphate  (chloroplast)
   Genes: lcl_NC_035439.2_prot_XP_021973422.1_2525 or lcl_NC_035439.2_prot_XP_035831158.1_2526 or lcl_NC_035446.2_prot_XP_022005842.1_3279

6. dimethylallyltranstransferase_d0, EC 2.5.1.1
   [PR0101] Isopentenyl_diphosphate + Dimethylallyl_diphosphate → Diphosphate, Pyrophosphate + Geranyl_diphosphate  (chloroplast)
   Genes: LOC110941772

Subsystem: terpenoid backbone biosynthesis, MEP/DOXP pathway